# Metabolic pathways - Pistricoccus aurantiacus (part 6 of 8)
KEGG pathway paur01100
Organism: Pistricoccus aurantiacus (Prokaryotes > Bacteria > other Gammaproteobacteria > Pistricoccus)
Derived from the reference map by orthology, which does not show that the pathway is active here.

## Further reactions
* Prephenate <=> 3-(4-Hydroxyphenyl)pyruvate. Prephenate + NAD+ <=> 3-(4-Hydroxyphenyl)pyruvate + CO2 + NADH + H+ (R01728, EC 1.3.1.12). Catalysed by cyclohexadieny/prephenate dehydrogenase / 3-phosphoshikimate 1-carboxyvinyltransferase: FGL86_12010.
* Siroheme <=> 12,18-Didecarboxysiroheme. Siroheme <=> 12,18-Didecarboxysiroheme + 2 CO2 (R12000, EC 4.1.1.111). Catalysed by siroheme decarboxylase: FGL86_16665, FGL86_16670, FGL86_16675, FGL86_16680.
* L-Arogenate <=> L-Phenylalanine. L-Arogenate <=> L-Phenylalanine + H2O + CO2 (R00691, EC 4.2.1.51). Catalysed by chorismate mutase / prephenate dehydratase: pheA.
* Nitrate <=> Nitrite. Nitrate + Hydroquinone <=> Nitrite + Quinone + H2O (R09497, EC 1.7.5.1). Catalysed by nitrate reductase / nitrite oxidoreductase, alpha subunit: FGL86_16560; nitrate reductase / nitrite oxidoreductase, beta subunit: narH; nitrate reductase gamma subunit: narI.
* Starch <=> D-Glucose 1-phosphate. Starch + Orthophosphate <=> Amylose + D-Glucose 1-phosphate (R02111, EC 2.4.1.1). Catalysed by 4-alpha-glucanotransferase: malQ (FGL86_11760).
* D-Glucose 1-phosphate <=> D-Glucose 6-phosphate (R08639, EC 5.4.2.2). Catalysed by phosphomannomutase / phosphoglucomutase: FGL86_06470.
* Thiosulfate <=> Tetrathionate. 2 Thiosulfate + 2 Ferricytochrome c <=> Tetrathionate + 2 Ferrocytochrome c (R00029, EC 1.8.2.2). Catalysed by thiosulfate dehydrogenase: FGL86_07515.
* Hexadecanoic acid <=> Palmitoyl-CoA. ATP + Hexadecanoic acid + CoA <=> AMP + Palmitoyl-CoA + Diphosphate (R01280, EC 6.2.1.3). Catalysed by long-chain-fatty-acid---CoA ligase: FGL86_10925.
* Ubiquinone + NADH + H+ => Ubiquinol + NAD+. Ubiquinone + NADH + H+ + 4 H+ <=> Ubiquinol + NAD+ + 4 H+ (R11945, EC 7.1.1.2). Catalysed by NADH-quinone oxidoreductase subunit A: FGL86_00150, FGL86_04965; NADH-quinone oxidoreductase subunit B: FGL86_04970; NADH-quinone oxidoreductase subunit E: nuoE (FGL86_04980); NADH-quinone oxidoreductase subunit F: nuoF (FGL86_04985); NADH-quinone oxidoreductase subunit G: nuoG (FGL86_04990); NADH-quinone oxidoreductase subunit H: FGL86_00140, nuoH (FGL86_04995); NADH-quinone oxidoreductase subunit I: nuoI (FGL86_05000); NADH-quinone oxidoreductase subunit J: FGL86_00135, nuoJ (FGL86_05005); NADH-quinone oxidoreductase subunit K: nuoK (FGL86_05010); NADH-quinone oxidoreductase subunit L: FGL86_00125, nuoL (FGL86_05015); NADH-quinone oxidoreductase subunit M: FGL86_00120, nuoM (FGL86_05020); NADH-quinone oxidoreductase subunit N: FGL86_00115, nuoN (FGL86_05025); NAD(P)H-quinone oxidoreductase subunit 4L: nuoK (FGL86_00130); NADH-quinone oxidoreductase subunit C/D: nuoC (FGL86_04975).
* D-Ribose 5-phosphate <=> 5-Phospho-alpha-D-ribose 1-diphosphate. ATP + D-Ribose 5-phosphate <=> AMP + 5-Phospho-alpha-D-ribose 1-diphosphate (R01049, EC 2.7.6.1). Catalysed by ribose-phosphate pyrophosphokinase: FGL86_14955.
* 2-Oxoadipate <=> Glutaryl-CoA. 2-Oxoadipate + CoA + NAD+ <=> Glutaryl-CoA + CO2 + NADH + H+ (R01933, EC 1.2.1.-). Catalysed by dihydrolipoyl dehydrogenase: lpdA, FGL86_16830; 2-oxoglutarate dehydrogenase E2 component (dihydrolipoamide succinyltransferase): odhB.
* Malonyl-[acyl-carrier protein] + Hexadecanoyl-[acp] <=> 3-Oxostearoyl-[acp]. Hexadecanoyl-[acp] + Malonyl-[acyl-carrier protein] <=> 3-Oxostearoyl-[acp] + Acyl-carrier protein + CO2 (R07762, EC 2.3.1.179, 2.3.1.41). Catalysed by 3-oxoacyl-[acyl-carrier-protein] synthase I: fabB; 3-oxoacyl-[acyl-carrier-protein] synthase II: fabF.
* 3-Oxostearoyl-[acp] <=> (3R)-3-Hydroxyoctadecanoyl-[acyl-carrier protein]. 3-Oxostearoyl-[acp] + NADPH + H+ <=> (3R)-3-Hydroxyoctadecanoyl-[acyl-carrier protein] + NADP+ (R07763, EC 1.1.1.100). Catalysed by 3-oxoacyl-[acyl-carrier protein] reductase: FGL86_02990, fabG, FGL86_08575.
* (3R)-3-Hydroxyoctadecanoyl-[acyl-carrier protein] <=> (2E)-Octadecenoyl-[acp]. (3R)-3-Hydroxyoctadecanoyl-[acyl-carrier protein] <=> (2E)-Octadecenoyl-[acp] + H2O (R07764, EC 2.3.1.-, 4.2.1.-). Catalysed by 3-hydroxyacyl-[acyl-carrier-protein] dehydratase: fabZ.
* Octanoic acid <=> [Lipoyl-carrier protein E2]-N6-octanoyl-L-lysine. ATP + Octanoic acid + Lipoyl-carrier protein E2 <=> [Lipoyl-carrier protein E2]-N6-octanoyl-L-lysine + AMP + Diphosphate (R12429, EC 6.3.1.20). Catalysed by lipoate---protein ligase: FGL86_01590.
* Retinol <=> Retinal. Retinol + NAD+ <=> Retinal + NADH + H+ (R02124, EC 1.1.1.1). Catalysed by S-(hydroxymethyl)glutathione dehydrogenase / alcohol dehydrogenase: FGL86_08555; alcohol dehydrogenase, propanol-preferring: FGL86_16940, adhP (FGL86_17340).
* Links beta-Carotene and Zeaxanthin. beta-Carotene + 4 Reduced ferredoxin + 2 H+ + 2 Oxygen <=> Zeaxanthin + 4 Oxidized ferredoxin + 2 H2O (R09747, EC 1.14.15.24). Catalysed by beta-carotene 3-hydroxylase: FGL86_00525.
* CoA <=> Acyl-carrier protein. CoA + Apo-[acyl-carrier protein] <=> Adenosine 3',5'-bisphosphate + Acyl-carrier protein (R01625, EC 2.7.8.7). Catalysed by holo-[acyl-carrier protein] synthase: FGL86_14220.
* Acyl-carrier protein <=> Pantetheine 4'-phosphate. Acyl-carrier protein + H2O <=> Pantetheine 4'-phosphate + Apo-[acyl-carrier protein] (R01623, EC 3.1.4.14). Catalysed by acyl carrier protein phosphodiesterase: FGL86_13635.
* Pantetheine 4'-phosphate <=> Dephospho-CoA. Dephospho-CoA + H2O <=> Pantetheine 4'-phosphate + AMP (R03036, EC 3.6.1.9). Catalysed by nucleoside triphosphate diphosphatase: mazG (FGL86_14200).
* Acetoacetyl-CoA <=> Acetoacetate. Succinyl-CoA + Acetoacetate <=> Succinate + Acetoacetyl-CoA (R00410, EC 2.8.3.5). Catalysed by 3-oxoacid CoA-transferase subunit A: FGL86_13105; 3-oxoacid CoA-transferase subunit B: FGL86_13110.
* Acetoacetyl-CoA <=> (S)-3-Hydroxybutanoyl-CoA. (S)-3-Hydroxybutanoyl-CoA + NADP+ <=> Acetoacetyl-CoA + NADPH + H+ (R01976, EC 1.1.1.157). Catalysed by 3-hydroxybutyryl-CoA dehydrogenase: FGL86_09985.
* (S)-3-Hydroxybutanoyl-CoA <=> (R)-3-Hydroxybutanoyl-CoA (R03276, EC 5.1.2.3). Catalysed by 3-hydroxyacyl-CoA dehydrogenase / enoyl-CoA hydratase / 3-hydroxybutyryl-CoA epimerase / enoyl-CoA isomerase: fadB.
* (R)-3-Hydroxybutanoyl-CoA <=> Poly-beta-hydroxybutyrate. n (R)-3-Hydroxybutanoyl-CoA <=> Poly-beta-hydroxybutyrate + n CoA (R04254, EC 2.3.1.304). Catalysed by poly[(R)-3-hydroxyalkanoate] polymerase subunit PhaC: FGL86_02985, FGL86_03085, phaC (FGL86_15980), phaC (FGL86_15985), FGL86_16980.
* Crotonoyl-CoA <=> Butanoyl-CoA. Butanoyl-CoA + NAD+ <=> Crotonoyl-CoA + NADH + H+ (R01171, EC 1.3.1.44). Catalysed by enoyl-[acyl-carrier protein] reductase / trans-2-enoyl-CoA reductase (NAD+): FGL86_00865.
* 3-Oxopropanoate <=> beta-Alanine. L-Alanine + 3-Oxopropanoate <=> Pyruvate + beta-Alanine (R00907, EC 2.6.1.18). Catalysed by beta-alanine--pyruvate transaminase: FGL86_02165.
* 3-Oxopropanoate <=> beta-Alanine. beta-Alanine + 2-Oxoglutarate <=> 3-Oxopropanoate + L-Glutamate (R00908, EC 2.6.1.19). Catalysed by 4-aminobutyrate aminotransferase / (S)-3-amino-2-methylpropionate transaminase / 5-aminovalerate transaminase: gabT.
* Propanoyl-CoA <=> Propanoyl phosphate. Propanoyl-CoA + Orthophosphate <=> Propanoyl phosphate + CoA (R00921, EC 2.3.1.8). Catalysed by phosphate acetyltransferase: pta, FGL86_08600.
* Propanoyl-CoA <=> 2-Methylacetoacetyl-CoA. Propanoyl-CoA + Acetyl-CoA <=> CoA + 2-Methylacetoacetyl-CoA (R00927, EC 2.3.1.16). Catalysed by acetyl-CoA acyltransferase: fadA.
* Propanoyl-CoA <=> Enzyme N6-(S-propyldihydrolipoyl)lysine. Propanoyl-CoA + Enzyme N6-(dihydrolipoyl)lysine <=> CoA + Enzyme N6-(S-propyldihydrolipoyl)lysine (R10998, EC 2.3.1.168). Catalysed by 2-oxoisovalerate dehydrogenase E2 component (dihydrolipoyl transacylase): FGL86_12845.
* Fumarate <=> L-Aspartate. L-Aspartate <=> Fumarate + Ammonia (R00490, EC 4.3.1.1). Catalysed by aspartate ammonia-lyase: FGL86_14160.
* L-Glutamate <=> L-Glutamine. L-Glutamine + H2O <=> L-Glutamate + Ammonia (R00256, EC 6.3.5.5). Catalysed by carbamoyl-phosphate synthase large subunit: carB; carbamoyl-phosphate synthase small subunit: carA.
* 2-Oxoglutaramate <=> 2-Oxoglutarate. 2-Oxoglutaramate + H2O <=> 2-Oxoglutarate + Ammonia (R00269, EC 3.5.1.3). Catalysed by omega-amidase: FGL86_12910.
* L-Glutamate <=> D-Glutamate (R00260, EC 5.1.1.3). Catalysed by glutamate racemase: FGL86_10395.
* 2-Oxoglutarate <=> L-Glutamate. 2 L-Glutamate + NADP+ <=> L-Glutamine + 2-Oxoglutarate + NADPH + H+ (R00114, EC 1.4.1.13). Catalysed by glutamate synthase (NADPH) large chain: gltB; glutamate synthase (NADPH) small chain: FGL86_01985.
* L-Glutamate <=> (S)-1-Pyrroline-5-carboxylate. (S)-1-Pyrroline-5-carboxylate + NAD+ + 2 H2O <=> L-Glutamate + NADH + H+ (R00707, EC 1.2.1.88). Catalysed by RHH-type transcriptional regulator, proline utilization regulon repressor / proline dehydrogenase / delta 1-pyrroline-5-carboxylate dehydrogenase: putA.
* 2-Oxoglutarate <=> L-Glutamate. L-Glutamate + NAD+ + H2O <=> 2-Oxoglutarate + Ammonia + NADH + H+ (R00243, EC 1.4.1.2). Catalysed by glutamate dehydrogenase: FGL86_10405.
* Glyoxylate <=> 2-Hydroxy-3-oxopropanoate. 2 Glyoxylate <=> 2-Hydroxy-3-oxopropanoate + CO2 (R00013, EC 4.1.1.47). Catalysed by tartronate-semialdehyde synthase: gcl (FGL86_04570).
* Glyoxylate <=> Glycolate. Glycolate + NADP+ <=> Glyoxylate + NADPH + H+ (R00465, EC 1.1.1.79). Catalysed by glyoxylate/hydroxypyruvate reductase: FGL86_17280.
* (4R)-4-Hydroxy-2-oxoglutarate <=> L-erythro-4-Hydroxyglutamate. L-erythro-4-Hydroxyglutamate + 2-Oxoglutarate <=> (4R)-4-Hydroxy-2-oxoglutarate + L-Glutamate (R05052, EC 2.6.1.1). Catalysed by aspartate aminotransferase: FGL86_15520.
* L-erythro-4-Hydroxyglutamate <=> L-1-Pyrroline-3-hydroxy-5-carboxylate. L-1-Pyrroline-3-hydroxy-5-carboxylate + NAD+ + 2 H2O <=> L-erythro-4-Hydroxyglutamate + NADH + H+ (R04444, EC 1.2.1.88). Catalysed by RHH-type transcriptional regulator, proline utilization regulon repressor / proline dehydrogenase / delta 1-pyrroline-5-carboxylate dehydrogenase: putA.
* L-erythro-4-Hydroxyglutamate <=> L-1-Pyrroline-3-hydroxy-5-carboxylate. L-1-Pyrroline-3-hydroxy-5-carboxylate + NADP+ + 2 H2O <=> L-erythro-4-Hydroxyglutamate + NADPH + H+ (R04445, EC 1.2.1.88). Catalysed by RHH-type transcriptional regulator, proline utilization regulon repressor / proline dehydrogenase / delta 1-pyrroline-5-carboxylate dehydrogenase: putA.
* L-erythro-4-Hydroxyglutamate <=> L-4-Hydroxyglutamate semialdehyde. L-erythro-4-Hydroxyglutamate + NADH + H+ <=> L-4-Hydroxyglutamate semialdehyde + NAD+ + H2O (R05051, EC 1.2.1.88). Catalysed by RHH-type transcriptional regulator, proline utilization regulon repressor / proline dehydrogenase / delta 1-pyrroline-5-carboxylate dehydrogenase: putA.
* Glyoxylate <=> Glycolate. Glycolate + Acceptor <=> Glyoxylate + Reduced acceptor (R00476, EC 1.1.99.14). Catalysed by glycolate dehydrogenase FAD-linked subunit: glcD; glycolate dehydrogenase FAD-binding subunit: glcE; glycolate dehydrogenase iron-sulfur subunit: glcF.
* Hydroxypyruvate <=> 2-Hydroxy-3-oxopropanoate (R01394, EC 5.3.1.22). Catalysed by hydroxypyruvate isomerase: hyi (FGL86_04575).
* Glycine <=> L-2-Amino-3-oxobutanoic acid. Acetyl-CoA + Glycine <=> CoA + L-2-Amino-3-oxobutanoic acid (R00371, EC 2.3.1.29). Catalysed by glycine C-acetyltransferase: FGL86_07545.
* L-Threonine <=> L-2-Amino-3-oxobutanoic acid. L-Threonine + NAD+ <=> L-2-Amino-3-oxobutanoic acid + NADH + H+ (R01465, EC 1.1.1.103). Catalysed by threonine 3-dehydrogenase: FGL86_07540.
* Ammonia <=> Hydroxylamine. Ammonia + NAD+ + H2O <=> Hydroxylamine + NADH + H+ (R00143, EC 1.7.99.1). Catalysed by nitrite reductase (NO-forming) / hydroxylamine reductase: FGL86_16685.
* Acetate <=> Acetyl-CoA. ATP + Acetate + CoA <=> ADP + Acetyl-CoA + Orthophosphate (R00229, EC 6.2.1.13). Catalysed by acetate---CoA ligase (ADP-forming): FGL86_11340.
* Acetate <=> Acetyl adenylate. ATP + Acetate <=> Diphosphate + Acetyl adenylate (R00316, EC 6.2.1.1). Catalysed by acetyl-CoA synthetase: acs, FGL86_10990.
* Acetyl adenylate <=> Acetyl-CoA. Acetyl adenylate + CoA <=> AMP + Acetyl-CoA (R00236, EC 6.2.1.1). Catalysed by acetyl-CoA synthetase: acs, FGL86_10990.
* Acetaldehyde <=> Acetate. Acetaldehyde + NADP+ + H2O <=> Acetate + NADPH + H+ (R00711, EC 1.2.1.-). Catalysed by aldehyde dehydrogenase: FGL86_17345.
* (S)-Lactate <=> Lactoyl-CoA. Lactoyl-CoA + Propanoate <=> (S)-Lactate + Propanoyl-CoA (R01449, EC 2.8.3.1). Catalysed by propionate CoA-transferase: FGL86_07165.
* Acetyl phosphate <=> Acetate. Acetyl phosphate + H2O <=> Acetate + Orthophosphate (R00317, EC 3.6.1.7). Catalysed by acylphosphatase: FGL86_13215.
* Pyruvate <=> Acetyl-CoA. Pyruvate + CoA + NAD+ <=> Acetyl-CoA + CO2 + NADH + H+ (R00209, EC 1.2.1.104). Catalysed by pyruvate dehydrogenase E1 component: aceE (FGL86_08030); dihydrolipoyl dehydrogenase: lpdA, FGL86_16830; pyruvate dehydrogenase E2 component (dihydrolipoyllysine-residue acetyltransferase): aceF (FGL86_08035).
* Pyruvate <=> L-Cysteine. L-Cysteine + H2O <=> Hydrogen sulfide + Pyruvate + Ammonia (R00782, EC 4.4.1.13). Catalysed by cysteine-S-conjugate beta-lyase: FGL86_07115.
* L-Cystine <=> Thiocysteine. L-Cystine + H2O <=> Pyruvate + Ammonia + Thiocysteine (R02408, EC 4.4.1.13). Catalysed by cysteine-S-conjugate beta-lyase: FGL86_07115.
* L-Cysteate <=> 3-Sulfopyruvate. L-Cysteate + 2-Oxoglutarate <=> 3-Sulfopyruvate + L-Glutamate (R02433, EC 2.6.1.1). Catalysed by aspartate aminotransferase: FGL86_15520.
* L-Cysteate <=> Pyruvate. L-Cysteate + H2O <=> Pyruvate + HSO3- + Ammonia (R07634, EC 4.4.1.25). Catalysed by L-cysteate sulfo-lyase: FGL86_17210.
* D-Alanine <=> D-Alanyl-D-alanine. ATP + 2 D-Alanine <=> ADP + Orthophosphate + D-Alanyl-D-alanine (R01150, EC 6.3.2.4). Catalysed by D-alanine-D-alanine ligase: FGL86_11590, FGL86_14575.
* Pyruvate <=> Mercaptopyruvate. Mercaptopyruvate + Thioredoxin <=> Hydrogen sulfide + Pyruvate + Thioredoxin disulfide (R03105, EC 2.8.1.2). Catalysed by thiosulfate/3-mercaptopyruvate sulfurtransferase: FGL86_14365, FGL86_16415.
* Pyruvate <=> Acetate. Pyruvate + Ubiquinone + H2O <=> Acetate + Ubiquinol + CO2 (R03145, EC 1.2.5.1). Catalysed by pyruvate dehydrogenase (quinone): FGL86_09845, FGL86_14885.
* 3-Sulfinylpyruvate <=> 3-Sulfino-L-alanine. 3-Sulfino-L-alanine + 2-Oxoglutarate <=> 3-Sulfinylpyruvate + L-Glutamate (R02619, EC 2.6.1.1). Catalysed by aspartate aminotransferase: FGL86_15520.
* L-Cysteine + [Enzyme]-cysteine <=> [Enzyme]-S-sulfanylcysteine. [Enzyme]-cysteine + L-Cysteine <=> [Enzyme]-S-sulfanylcysteine + L-Alanine (R07460, EC 2.8.1.7). Catalysed by cysteine desulfurase: FGL86_01050.
* Sulfoacetaldehyde <=> Acetyl phosphate. Sulfoacetaldehyde + Orthophosphate <=> Acetyl phosphate + Sulfite (R05651, EC 2.3.3.15). Catalysed by sulfoacetaldehyde acetyltransferase: xsc (FGL86_00045), xsc (FGL86_00070).
* Taurine <=> Sulfoacetaldehyde. Taurine + H2O + 2 Ferricytochrome c <=> Sulfoacetaldehyde + Ammonia + 2 Ferrocytochrome c + 2 H+ (R01685, EC 1.4.2.-). Catalysed by taurine dehydrogenase small subunit: FGL86_07280; taurine dehydrogenase large subunit: FGL86_00030.
* Mercaptopyruvate <=> L-Cysteine. L-Cysteine + 2-Oxoglutarate <=> Mercaptopyruvate + Glutamate (R00896, EC 2.6.1.1). Catalysed by aspartate aminotransferase: FGL86_15520.
* Phosphoenolpyruvate <=> Pyruvate. Nucleoside triphosphate + Pyruvate <=> NDP + Phosphoenolpyruvate (R02320, EC 2.7.1.40). Catalysed by pyruvate kinase: pyk.
* Oxaloacetate <=> L-Aspartate. L-Aspartate + H2O + Oxygen <=> Oxaloacetate + Ammonia + Hydrogen peroxide (R00357, EC 1.4.3.16). Catalysed by L-aspartate oxidase: nadB.
* Oxaloacetate <=> Pyruvate. Oxaloacetate + 2 Sodium cation <=> Pyruvate + CO2 + 2 Sodium cation (R12212, EC 7.2.4.2). Catalysed by oxaloacetate decarboxylase (Na+ extruding) subunit alpha: oadA (FGL86_01830); oxaloacetate decarboxylase (Na+ extruding) subunit gamma: FGL86_01835; carboxybiotin decarboxylase: FGL86_01825.
* Glyoxylate <=> Glycolate. Glycolate + NAD+ <=> Glyoxylate + NADH + H+ (R00717, EC 1.1.1.29). Catalysed by glycerate dehydrogenase: FGL86_13230.
* 2-Oxoglutarate <=> Succinyl-CoA. 2-Oxoglutarate + CoA + NAD+ <=> Succinyl-CoA + CO2 + NADH + H+ (R08549, EC 1.2.1.105). Catalysed by 2-oxoglutarate dehydrogenase E1 component: FGL86_10145; dihydrolipoyl dehydrogenase: lpdA, FGL86_16830; 2-oxoglutarate dehydrogenase E2 component (dihydrolipoamide succinyltransferase): odhB.
* 5'-Methylthioadenosine <=> 5'-S-Methyl-5'-thioinosine. 5'-Methylthioadenosine + H2O <=> 5'-S-Methyl-5'-thioinosine + Ammonia (R09660, EC 3.5.4.31). Catalysed by 5-methylthioadenosine/S-adenosylhomocysteine deaminase: FGL86_13315.
* 5'-S-Methyl-5'-thioinosine <=> S-Methyl-5-thio-D-ribose 1-phosphate. 5'-S-Methyl-5'-thioinosine + Orthophosphate <=> Hypoxanthine + S-Methyl-5-thio-D-ribose 1-phosphate (R09668, EC 2.4.2.44). Catalysed by 5'-methylthioinosine phosphorylase: FGL86_12630.
* 2-Methylprop-2-enoyl-CoA <=> (S)-3-Hydroxyisobutyryl-CoA. 2-Methylprop-2-enoyl-CoA + H2O <=> (S)-3-Hydroxyisobutyryl-CoA (R04224, EC 4.2.1.17). Catalysed by 3-hydroxyacyl-CoA dehydrogenase / enoyl-CoA hydratase / 3-hydroxybutyryl-CoA epimerase / enoyl-CoA isomerase: fadB.
* (S)-3-Hydroxyisobutyrate <=> (S)-Methylmalonate semialdehyde. (S)-3-Hydroxyisobutyrate + NAD+ <=> (S)-Methylmalonate semialdehyde + NADH + H+ (R05066, EC 1.1.1.31). Catalysed by 3-hydroxyisobutyrate dehydrogenase: mmsB (FGL86_12660).
* (S)-Methylmalonate semialdehyde <=> Propanoyl-CoA. (S)-Methylmalonate semialdehyde + CoA + NAD+ <=> Propanoyl-CoA + CO2 + NADH + H+ (R00935, EC 1.2.1.27). Catalysed by malonate-semialdehyde dehydrogenase (acetylating) / methylmalonate-semialdehyde dehydrogenase: FGL86_00560, FGL86_00640, FGL86_02160.
* (S)-Methylmalonate semialdehyde <=> L-3-Aminoisobutanoate. L-Alanine + (S)-Methylmalonate semialdehyde <=> Pyruvate + L-3-Aminoisobutanoate (R04187, EC 2.6.1.18). Catalysed by beta-alanine--pyruvate transaminase: FGL86_02165.
* (S)-Methylmalonate semialdehyde <=> L-3-Aminoisobutanoate. L-3-Aminoisobutanoate + 2-Oxoglutarate <=> (S)-Methylmalonate semialdehyde + L-Glutamate (R04188, EC 2.6.1.22). Catalysed by 4-aminobutyrate aminotransferase / (S)-3-amino-2-methylpropionate transaminase / 5-aminovalerate transaminase: gabT.
* 2-Methylpropanoyl-CoA <=> [Dihydrolipoyllysine-residue (2-methylpropanoyl)transferase] S-(2-methylpropanoyl)dihydrolipoyllysine. 2-Methylpropanoyl-CoA + Enzyme N6-(dihydrolipoyl)lysine <=> CoA + [Dihydrolipoyllysine-residue (2-methylpropanoyl)transferase] S-(2-methylpropanoyl)dihydrolipoyllysine (R02662, EC 2.3.1.168). Catalysed by 2-oxoisovalerate dehydrogenase E2 component (dihydrolipoyl transacylase): FGL86_12845.
* (9Z,12Z,15Z)-Octadecatrienoic acid <=> Phosphatidylcholine. Phosphatidylcholine + H2O <=> 1-Acyl-sn-glycero-3-phosphocholine + (9Z,12Z,15Z)-Octadecatrienoic acid (R07859, EC 3.1.1.4). Catalysed by phospholipase A1/A2: FGL86_10640.
* (9Z,12Z,15Z)-Octadecatrienoic acid <=> Phosphatidylcholine. Phosphatidylcholine + H2O <=> 2-Acyl-sn-glycero-3-phosphocholine + (9Z,12Z,15Z)-Octadecatrienoic acid (R07860, EC 3.1.1.32). Catalysed by phospholipase A1/A2: FGL86_10640.
* L-Phenylalanine <=> Phenethylamine. L-Phenylalanine <=> Phenethylamine + CO2 (R00699, EC 4.1.1.28). Catalysed by aromatic-L-amino-acid/L-tryptophan decarboxylase: FGL86_17230.
* Itaconate <=> Itaconyl-CoA. ATP + Itaconate + CoA <=> ADP + Orthophosphate + Itaconyl-CoA (R02404, EC 6.2.1.5). Catalysed by succinyl-CoA synthetase alpha subunit: sucD; succinyl-CoA synthetase beta subunit: sucC.
* Glycerone phosphate <=> Methylglyoxal. Glycerone phosphate <=> Methylglyoxal + Orthophosphate (R01016, EC 4.2.3.3). Catalysed by methylglyoxal synthase: FGL86_17625.
* D-Fructose 6-phosphate <=> D-Fructose 1,6-bisphosphate. Diphosphate + D-Fructose 6-phosphate <=> Orthophosphate + D-Fructose 1,6-bisphosphate (R00764, EC 2.7.1.90). Catalysed by ATP-dependent phosphofructokinase / diphosphate-dependent phosphofructokinase: FGL86_15360.
* GTP <=> GMP. GTP + H2O <=> GMP + Diphosphate (R00426, EC 3.6.1.9). Catalysed by nucleoside triphosphate diphosphatase: mazG.
* GTP <=> Guanosine 3'-diphosphate 5'-triphosphate. ATP + GTP <=> AMP + Guanosine 3'-diphosphate 5'-triphosphate (R00429, EC 2.7.6.5). Catalysed by GTP pyrophosphokinase: relA (FGL86_14205); GTP diphosphokinase / guanosine-3',5'-bis(diphosphate) 3'-diphosphatase: FGL86_03970.
* Guanosine 3'-diphosphate 5'-triphosphate <=> Guanosine 3',5'-bis(diphosphate). Guanosine 3'-diphosphate 5'-triphosphate + H2O <=> Guanosine 3',5'-bis(diphosphate) + Orthophosphate (R03409, EC 3.6.1.11, 3.6.1.40). Catalysed by exopolyphosphatase / guanosine-5'-triphosphate,3'-diphosphate pyrophosphatase: FGL86_06725.
* Guanosine 3',5'-bis(diphosphate) <=> GDP. Guanosine 3',5'-bis(diphosphate) + H2O <=> GDP + Diphosphate (R00336, EC 3.1.7.2). Catalysed by GTP diphosphokinase / guanosine-3',5'-bis(diphosphate) 3'-diphosphatase: FGL86_03970.
* GDP <=> GTP. GTP + Pyruvate <=> GDP + Phosphoenolpyruvate (R00430, EC 2.7.1.40). Catalysed by pyruvate kinase: pyk.
* Guanine <=> GMP. GMP + Diphosphate <=> Guanine + 5-Phospho-alpha-D-ribose 1-diphosphate (R01229, EC 2.4.2.8). Catalysed by hypoxanthine phosphoribosyltransferase: FGL86_12625.
* Xanthine <=> Xanthosine 5'-phosphate. Xanthosine 5'-phosphate + Diphosphate <=> Xanthine + 5-Phospho-alpha-D-ribose 1-diphosphate (R02142, EC 2.4.2.8). Catalysed by hypoxanthine phosphoribosyltransferase: FGL86_12625.
* Xanthosine 5'-phosphate <=> Xanthosine. Xanthosine 5'-phosphate + H2O <=> Xanthosine + Orthophosphate (R02719, EC 3.1.3.5). Catalysed by 5'/3'-nucleotidase: surE.
* Xanthosine <=> Xanthine. Xanthosine + Orthophosphate <=> Xanthine + alpha-D-Ribose 1-phosphate (R02297, EC 2.4.2.1). Catalysed by purine-nucleoside phosphorylase: deoD.
* dGTP <=> dGMP. dGTP + H2O <=> dGMP + Diphosphate (R01855, EC 3.6.1.-). Catalysed by XTP/dITP diphosphohydrolase: rdgB (FGL86_04220), FGL86_06070.
* dGTP <=> Deoxyguanosine. dGTP + H2O <=> Deoxyguanosine + Triphosphate (R01856, EC 3.1.5.1). Catalysed by dGTPase: FGL86_02800.
* Deoxyguanosine <=> dGMP. dGMP + H2O <=> Deoxyguanosine + Orthophosphate (R01968, EC 3.1.3.5, 3.1.3.89). Catalysed by 5'/3'-nucleotidase: surE; 5'-nucleotidase: FGL86_05630.
* Deoxyguanosine <=> Guanine. Deoxyguanosine + Orthophosphate <=> Guanine + 2-Deoxy-D-ribose 1-phosphate (R01969, EC 2.4.2.1). Catalysed by purine-nucleoside phosphorylase: deoD.
* GTP <=> dGTP. GTP + Formate <=> dGTP + CO2 + H2O (R11633, EC 1.1.98.6). Catalysed by ribonucleoside-triphosphate reductase (formate): FGL86_04605.
* Dihydrofolate <=> Folate. Dihydrofolate + NAD+ <=> Folate + NADH + H+ (R02235, EC 1.5.1.3). Catalysed by dihydrofolate reductase: FGL86_09130.
* Folate <=> Tetrahydrofolate. Tetrahydrofolate + 2 NAD+ <=> Folate + 2 NADH + 2 H+ (R00937, EC 1.5.1.3). Catalysed by dihydrofolate reductase: FGL86_09130.
* Tetrahydrofolate <=> 10-Formyltetrahydrofolate. 10-Formyltetrahydrofolate + H2O <=> Formate + Tetrahydrofolate (R00944, EC 3.5.1.10). Catalysed by formyltetrahydrofolate deformylase: purU (FGL86_03225).
* Folinic acid <=> 5,10-Methenyltetrahydrofolate. ATP + Folinic acid + H+ <=> ADP + Orthophosphate + 5,10-Methenyltetrahydrofolate (R02301, EC 6.3.3.2). Catalysed by 5-formyltetrahydrofolate cyclo-ligase: FGL86_04385.
* Tetrahydrofolate <=> 10-Formyltetrahydrofolate. L-Methionyl-tRNA + 10-Formyltetrahydrofolate <=> Tetrahydrofolate + N-Formylmethionyl-tRNA (R03940, EC 2.1.2.9). Catalysed by methionyl-tRNA formyltransferase: FGL86_01150, FGL86_13905.
* Tetrahydrofolate <=> 5,10-Methenyltetrahydrofolate. 5'-Phosphoribosylglycinamide + 5,10-Methenyltetrahydrofolate + H2O <=> 5'-Phosphoribosyl-N-formylglycinamide + Tetrahydrofolate (R04326, EC 2.1.2.2). Catalysed by phosphoribosylglycinamide formyltransferase 1: purN.
* Folate <=> Tetrahydrofolate. Tetrahydrofolate + 2 NADP+ <=> Folate + 2 NADPH + 2 H+ (R00940, EC 1.5.1.3). Catalysed by dihydrofolate reductase: FGL86_09130.
* Dihydrofolate <=> Folate. Dihydrofolate + NADP+ <=> Folate + NADPH + H+ (R02236, EC 1.5.1.3). Catalysed by dihydrofolate reductase: FGL86_09130.
* L-Methionine <=> Methanethiol. O-Acetyl-L-homoserine + Methanethiol <=> L-Methionine + Acetate (R00651, EC 2.5.1.49). Catalysed by O-acetylhomoserine (thiol)-lyase: FGL86_01380.
* Thiosulfate <=> Sulfite. Thiosulfate + Cyanide ion <=> Sulfite + Thiocyanate (R01931, EC 2.8.1.1). Catalysed by thiosulfate/3-mercaptopyruvate sulfurtransferase: FGL86_14365, FGL86_16415.
* P1,P4-Bis(5'-adenosyl)tetraphosphate <=> ADP. P1,P4-Bis(5'-adenosyl)tetraphosphate + H2O <=> 2 ADP (R00125, EC 3.6.1.41). Catalysed by bis(5'-nucleosyl)-tetraphosphatase (symmetrical): FGL86_08420.
* AMP <=> Adenine. AMP + H2O <=> Adenine + D-Ribose 5-phosphate (R00182, EC 3.2.2.4). Catalysed by pyrimidine/purine-5'-nucleotide nucleosidase: FGL86_13055.
* Adenosine <=> Adenine. Adenosine + Orthophosphate <=> Adenine + alpha-D-Ribose 1-phosphate (R01561, EC 2.4.2.1). Catalysed by purine-nucleoside phosphorylase: deoD; purine-nucleoside/S-methyl-5'-thioadenosine phosphorylase / adenosine deaminase: pgeF.
* AMP <=> Adenine. AMP + Diphosphate <=> Adenine + 5-Phospho-alpha-D-ribose 1-diphosphate (R00190, EC 2.4.2.7). Catalysed by adenine phosphoribosyltransferase: FGL86_12530.
* ATP <=> AMP. ATP + H2O <=> AMP + Diphosphate (R00087, EC 3.6.1.9). Catalysed by nucleoside triphosphate diphosphatase: mazG.
* 3',5'-Cyclic AMP <=> AMP. 3',5'-Cyclic AMP + H2O <=> AMP (R00191, EC 3.1.4.53). Catalysed by 3',5'-cyclic-AMP phosphodiesterase: FGL86_09235.
* dATP <=> dADP. dATP + Pyruvate <=> dADP + Phosphoenolpyruvate (R01138, EC 2.7.1.40). Catalysed by pyruvate kinase: pyk.
* dADP <=> dAMP. ATP + dAMP <=> ADP + dADP (R01547, EC 2.7.4.3). Catalysed by adenylate kinase: FGL86_08040.
* dAMP <=> Deoxyadenosine. dAMP + H2O <=> Deoxyadenosine + Orthophosphate (R02088, EC 3.1.3.5, 3.1.3.89). Catalysed by 5'/3'-nucleotidase: surE; 5'-nucleotidase: FGL86_05630.
* Deoxyadenosine <=> Deoxyinosine. Deoxyadenosine + H2O <=> Deoxyinosine + Ammonia (R02556, EC 3.5.4.4). Catalysed by adenosine deaminase: FGL86_06065.
* Deoxyadenosine <=> Adenine. Deoxyadenosine + Orthophosphate <=> Adenine + 2-Deoxy-D-ribose 1-phosphate (R02557, EC 2.4.2.1). Catalysed by purine-nucleoside phosphorylase: deoD.
* ATP <=> dATP. ATP + Formate <=> dATP + CO2 + H2O (R11634, EC 1.1.98.6). Catalysed by ribonucleoside-triphosphate reductase (formate): FGL86_04605.
* L-Methionine <=> L-Methionine S-oxide. L-Methionine + Thioredoxin disulfide + H2O <=> L-Methionine S-oxide + Thioredoxin (R02025, EC 1.8.4.14). Catalysed by L-methionine (R)-S-oxide reductase: FGL86_12500.
* Cob(I)yrinate a,c diamide <=> Adenosyl cobyrinate a,c diamide. Cob(I)yrinate a,c diamide + ATP <=> Adenosyl cobyrinate a,c diamide + Triphosphate (R05220, EC 2.5.1.17). Catalysed by cob(I)alamin adenosyltransferase: cobO.
* 1-(5'-Phosphoribosyl)-5-amino-4-imidazolecarboxamide <=> 5-Amino-4-imidazolecarboxyamide. 1-(5'-Phosphoribosyl)-5-amino-4-imidazolecarboxamide + Diphosphate <=> 5-Amino-4-imidazolecarboxyamide + 5-Phospho-alpha-D-ribose 1-diphosphate (R04378, EC 2.4.2.7). Catalysed by adenine phosphoribosyltransferase: FGL86_12530.
* Hypoxanthine <=> Adenine. Adenine + H2O <=> Hypoxanthine + Ammonia (R01244, EC 3.5.4.2). Catalysed by adenine deaminase: FGL86_12310.
* Hypoxanthine <=> Deoxyinosine. Deoxyinosine + Orthophosphate <=> Hypoxanthine + 2-Deoxy-D-ribose 1-phosphate (R02748, EC 2.4.2.1). Catalysed by purine-nucleoside phosphorylase: deoD.
* IMP <=> Hypoxanthine. IMP + Diphosphate <=> Hypoxanthine + 5-Phospho-alpha-D-ribose 1-diphosphate (R01132, EC 2.4.2.8). Catalysed by hypoxanthine phosphoribosyltransferase: FGL86_12625.
* Dimethylallyl diphosphate <=> tRNA containing 6-isopentenyladenosine. Dimethylallyl diphosphate + tRNA adenine <=> Diphosphate + tRNA containing 6-isopentenyladenosine (R01122, EC 2.5.1.75). Catalysed by tRNA dimethylallyltransferase: miaA (FGL86_16375).
* 3-Methyl-2-oxobutanoic acid <=> L-Valine. L-Valine + Pyruvate <=> 3-Methyl-2-oxobutanoic acid + L-Alanine (R01215, EC 2.6.1.66). Catalysed by alanine-synthesizing transaminase: FGL86_10450.
* 3-Methyl-2-oxobutanoic acid <=> L-Valine. L-Valine + H2O + NAD+ <=> 3-Methyl-2-oxobutanoic acid + Ammonia + NADH + H+ (R01434, EC 1.4.1.9). Catalysed by leucine dehydrogenase: FGL86_13205.
* 3-Methyl-2-oxobutanoic acid <=> [Dihydrolipoyllysine-residue (2-methylpropanoyl)transferase] S-(2-methylpropanoyl)dihydrolipoyllysine. 3-Methyl-2-oxobutanoic acid + Enzyme N6-(lipoyl)lysine <=> [Dihydrolipoyllysine-residue (2-methylpropanoyl)transferase] S-(2-methylpropanoyl)dihydrolipoyllysine + CO2 (R01701, EC 1.2.4.4). Catalysed by 2-oxoisovalerate dehydrogenase E1 component subunit alpha: FGL86_12835; 2-oxoisovalerate dehydrogenase E1 component subunit beta: FGL86_12840; 2-oxoisovalerate dehydrogenase E1 component: FGL86_06130.
* 2-Oxobutanoate <=> 2-(alpha-Hydroxypropyl)thiamine diphosphate. 2-Oxobutanoate + Thiamin diphosphate <=> 2-(alpha-Hydroxypropyl)thiamine diphosphate + CO2 (R10996, EC 1.2.4.4). Catalysed by 2-oxoisovalerate dehydrogenase E1 component subunit alpha: FGL86_12835; 2-oxoisovalerate dehydrogenase E1 component subunit beta: FGL86_12840; 2-oxoisovalerate dehydrogenase E1 component: FGL86_06130.
